Fatty acid biosynthesis in Lactobacillus sp. UBA5813
Subsystem of Lactobacillus sp. UBA5813 (Tjmoutinho/Lactobacillus), a genome-scale metabolic model of Lactobacillus sp. UBA5813. It holds 18 reactions and 4 genes.
The model file names no subsystems; reactions are grouped by the subsystem or pathway that their identifiers have in BiGG, VMH, KEGG or MetaCyc, so a group may be only a fragment of its pathway.

reaction | equation | compartment | EC | gene rule | PMID
rxn05324_c: Dodecanoyl-[acyl-carrier protein]:malonyl-CoA C-acyltransferase(decarboxylating, oxoacyl- and enoyl-reducing) | NADH + 2 H+ + (2E)-Dodecenoyl-[acp] -> NAD + Dodecanoyl-ACP | cytosol | 1.3.1.9, 2.3.1.86 | 1946729_._3_._peg_._838 | -
rxn05345_c: dodecanoyl-[acyl-carrier-protein]:malonyl-[acyl-carrier-protein] C-acyltransferase (decarboxylating) | Dodecanoyl-ACP + Malonyl-acyl-carrierprotein- -> CO2 + 3-oxotetradecanoyl-acp + ACP | cytosol | 2.3.1.179, 2.3.1.180, 2.3.1.41 | 1946729_._3_._peg_._846 or 1946729_._3_._peg_._847 | -
rxn05458_c: [Acyl-carrier-protein] acetyltransferase | CoA + H+ + hexadecanoyl-acp <-> Palmitoyl-CoA + ACP | cytosol | - | 1946729_._3_._peg_._844 | -
rxn05465_c: Malonyl-CoA:[acyl-carrier-protein] S-malonyltransferase | H+ + Malonyl-CoA + ACP <-> CoA + Malonyl-acyl-carrierprotein- | cytosol | 2.3.1.39, 2.3.1.85, 2.3.1.86 | 1946729_._3_._peg_._844 | -
rxn05346_c: butyryl-[acyl-carrier protein]:malonyl-[acyl-carrier-protein] C-acyltransferase (decarboxylating) | Butyryl-ACP + Malonyl-acyl-carrierprotein- -> CO2 + 3-Oxohexanoyl-[acp] + ACP | cytosol | 2.3.1.179, 2.3.1.180, 2.3.1.41 | 1946729_._3_._peg_._846 or 1946729_._3_._peg_._847 | -
rxn05349_c: acetyl-CoA:[acyl-carrier-protein] S-acetyltransferase | Acetyl-CoA + ACP <-> CoA + Acetyl-ACP | cytosol | 2.3.1.179, 2.3.1.180, 2.3.1.38 | 1946729_._3_._peg_._846 or 1946729_._3_._peg_._847 | -
rxn05347_c: Acyl-[acyl-carrier-protein]:malonyl-[acyl-carrier-protein] C-acyltransferase (decarboxylating) | Malonyl-acyl-carrierprotein- + Acetyl-ACP -> CO2 + Acetoacetyl-ACP + ACP | cytosol | 2.3.1.179, 2.3.1.180, 2.3.1.41 | 1946729_._3_._peg_._846 or 1946729_._3_._peg_._847 | -
rxn05350_c: hexanoyl-[acyl-carrier protein]:malonyl-[acyl-carrier-protein] C-acyltransferase (decarboxylating) | H+ + Hexanoyl-ACP + Malonyl-acyl-carrierprotein- -> CO2 + 3-oxooctanoyl-acp + ACP | cytosol | 2.3.1.179, 2.3.1.180, 2.3.1.41 | 1946729_._3_._peg_._846 or 1946729_._3_._peg_._847 | -
rxn05348_c: Decanoyl-[acyl-carrier protein]:malonyl-[acyl-carrier-protein] C-acyltransferase (decarboxylating) | Decanoyl-ACP + Malonyl-acyl-carrierprotein- -> CO2 + 3-oxododecanoyl-acp + ACP | cytosol | 2.3.1.179, 2.3.1.180, 2.3.1.41 | 1946729_._3_._peg_._846 or 1946729_._3_._peg_._847 | -
rxn05344_c: Tetradecanoyl-[acyl-carrier protein]:malonyl-[acyl-carrier-protein] C-acyltransferase (decarboxylating) | Myristoyl-ACP + Malonyl-acyl-carrierprotein- -> CO2 + 3-oxohexadecanoyl-acp + ACP | cytosol | 2.3.1.179, 2.3.1.180, 2.3.1.41 | 1946729_._3_._peg_._846 or 1946729_._3_._peg_._847 | -
rxn05343_c: Octanoyl-[acyl-carrier protein]:malonyl-[acyl-carrier-protein] C-acyltransferase (decarboxylating) | Octanoyl-ACP + Malonyl-acyl-carrierprotein- -> CO2 + 3-oxodecanoyl-acp + ACP | cytosol | 2.3.1.179, 2.3.1.180, 2.3.1.41 | 1946729_._3_._peg_._846 or 1946729_._3_._peg_._847 | -
rxn05327_c: Decanoyl-[acyl-carrier protein]:malonyl-CoA C-acyltransferase(decarboxylating, oxoacyl- and enoyl-reducing) | NADH + 2 H+ + (2E)-Decenoyl-[acp] -> NAD + Decanoyl-ACP | cytosol | 1.3.1.9, 2.3.1.86 | 1946729_._3_._peg_._838 | -
rxn05322_c: Butyryl-[acyl-carrier protein]:malonyl-CoA C-acyltransferase(decarboxylating, oxoacyl- and enoyl-reducing) | NADH + 2 H+ + But-2-enoyl-[acyl-carrier protein] -> NAD + Butyryl-ACP | cytosol | 1.3.1.9, 2.3.1.86 | 1946729_._3_._peg_._838 | -
rxn07579_c: rxn07579 | NADH + H+ + (2E)-Octadecenoyl-[acp] <-> NAD + Stearoyl-[acyl-carrier protein] | cytosol | 1.3.1.-, 1.3.1.9 | 1946729_._3_._peg_._838 | -
rxn05325_c: Octanoyl-[acyl-carrier protein]:malonyl-CoA C-acyltransferase(decarboxylating, oxoacyl- and enoyl-reducing) | NADH + H+ + (2E)-Octenoyl-[acp] -> NAD + Octanoyl-ACP | cytosol | 1.3.1.9, 2.3.1.86 | 1946729_._3_._peg_._838 | -
rxn05328_c: Hexadecanoyl-[acyl-carrier protein]:malonyl-CoA C-acyltransferase(decarboxylating, oxoacyl- and enoyl-reducing) | NADH + H+ + (2E)-Hexadecenoyl-[acp] -> NAD + hexadecanoyl-acp | cytosol | 1.3.1.9, 2.3.1.86 | 1946729_._3_._peg_._838 | -
rxn05323_c: Tetradecanoyl-[acyl-carrier protein]:malonyl-CoA C-acyltransferase(decarboxylating, oxoacyl- and enoyl-reducing) | NADH + 2 H+ + (2E)-Tetradecenoyl-[acp] -> NAD + Myristoyl-ACP | cytosol | 1.3.1.9, 2.3.1.86 | 1946729_._3_._peg_._838 | -
rxn05326_c: Hexanoyl-[acyl-carrier protein]:malonyl-CoA C-acyltransferase(decarboxylating, oxoacyl- and enoyl-reducing) | NADH + H+ + (2E)-Hexenoyl-[acp] -> NAD + Hexanoyl-ACP | cytosol | 1.3.1.9, 2.3.1.86 | 1946729_._3_._peg_._838 | -